AGORA2 Proteus mirabilis PR03: Glycerophospholipid metabolism (part 2 of 2)
Organism: Proteus mirabilis PR03
197 reactions and 72 genes.
Reactions are grouped by the subsystem they have in other AGORA2 strains.

reaction | equation | compartment | EC | gene rule | PMID
ACOAAGPATI14: isotetradecanoyl-1-acylglycerol-3-phosphate O-acyltransferase | 1-isotetradecanoyl-sn-glycerol 3-phosphate (12-methyl-tridecanoyl, iso-C14) + fa1coa,Iso-C14:0 CoA Isotetradecanoyl-CoA -> CoA + H+ + 1,2-diisotetradecanoyl-sn-glycerol 3-phosphate (12-methyl-tridecanoyl, iso-C14) | cytoplasm | 2.3.1.51 | G420_RS0110525 or G420_RS0110270 or WP_004250285.1 or WP_004249478.1 | -
DASYNI14: isotetradecanoyl-phosphatidate cytidylyltransferase | CTP + H+ + 1,2-diisotetradecanoyl-sn-glycerol 3-phosphate (12-methyl-tridecanoyl, iso-C14) -> CDP-1,2-diisotetradecanoylglycerol (12-methyl-tridecanoyl, iso-C14) + Diphosphate | cytoplasm | 2.7.7.41 | WP_017827602.1 or WP_004244293.1 or G420_RS0111980 or G420_RS0110265 | -
PGSAI14: isotetradecanoyl-CDPdiacylglycerolsn-glycerol-3-phosphate 3-phosphatidyltransferase | CDP-1,2-diisotetradecanoylglycerol (12-methyl-tridecanoyl, iso-C14) + Glycerol 3-phosphate -> CMP + H+ + Phosphatidylglycerophosphate (12-methyltridecanoyl, iso-C14) | cytoplasm | 2.7.8.5 | WP_004243285.1 or G420_RS0110275 or G420_RS0111170 | -
PGPPI14: isotetradecanoyl-Phosphatidylglycerophosphate phosphohydrolase | H2O + Phosphatidylglycerophosphate (12-methyltridecanoyl, iso-C14) -> Phosphatidylglycerol (12-methyltridecanoyl, iso-C14) + phosphate | cytoplasm | 3.1.3.27 | G420_RS0113625 | -
PSSAI14: isotetradecanoyl-CDPdiacylglycerol-serine O-phosphatidyltransferase | CDP-1,2-diisotetradecanoylglycerol (12-methyl-tridecanoyl, iso-C14) + L-serine -> CMP + H+ + Phosphatidylserine (12-methyl-tridecanoyl, iso-C14) | cytoplasm | 2.7.8.8 | G420_RS0115370 | -
PSDI14: isotetradecanoyl-phosphatidylserine decarboxylase | H+ + Phosphatidylserine (12-methyl-tridecanoyl, iso-C14) -> CO2 + Phosphatidylethanolamine (12-methyl-tridecanoyl, iso-C14) | cytoplasm | 4.1.1.65 | WP_017827025.1 or G420_RS0101390 | -
G3PATI15: isopentadecanoyl-glycerol-3-phosphate O-acyltransferase | Glycerol 3-phosphate + H+ + fa3coa,Iso-C15:0 CoA Isopentadecanoyl-CoA -> 1-isopentadecanoyl-sn-glycerol 3-phosphate (13-methyl-tetradecanoyl, iso-C15) + CoA | cytoplasm | 2.3.1.15 | G420_RS0107190 or WP_004245577.1 or (G420_RS0110620 and G420_RS0106630) | -
ACOAAGPATI15: isopentadecanoyl-1-acylglycerol-3-phosphate O-acyltransferase | 1-isopentadecanoyl-sn-glycerol 3-phosphate (13-methyl-tetradecanoyl, iso-C15) + fa3coa,Iso-C15:0 CoA Isopentadecanoyl-CoA -> CoA + H+ + 1,2-diisopentadecanoyl-sn-glycerol 3-phosphate (13-methyl-tetradecanoyl, iso-C15) | cytoplasm | 2.3.1.51 | G420_RS0110525 or WP_004250285.1 or WP_004249478.1 or G420_RS0110270 | -
DASYNI15: isopentadecanoyl-phosphatidate cytidylyltransferase | CTP + H+ + 1,2-diisopentadecanoyl-sn-glycerol 3-phosphate (13-methyl-tetradecanoyl, iso-C15) -> CDP-1,2-diisopentadecanoylglycerol (13-methyl-tetradecanoyl, iso-C15) + Diphosphate | cytoplasm | 2.7.7.41 | G420_RS0111980 or G420_RS0110265 or WP_004244293.1 or WP_017827602.1 | -
PGSAI15: isopentadecanoyl-CDPdiacylglycerolsn-glycerol-3-phosphate 3-phosphatidyltransferase | CDP-1,2-diisopentadecanoylglycerol (13-methyl-tetradecanoyl, iso-C15) + Glycerol 3-phosphate -> CMP + H+ + Phosphatidylglycerophosphate (13-methyltetradecanoyl, iso-C15) | cytoplasm | 2.7.8.5 | WP_004243285.1 or G420_RS0110275 or G420_RS0111170 | -
PGPPI15: isopentadecanoyl-Phosphatidylglycerophosphate phosphohydrolase | H2O + Phosphatidylglycerophosphate (13-methyltetradecanoyl, iso-C15) -> Phosphatidylglycerol (13-methyltetradecanoyl, iso-C15) + phosphate | cytoplasm | 3.1.3.27 | G420_RS0113625 | -
PSSAI15: isopentadecanoyl-CDPdiacylglycerol-serine O-phosphatidyltransferase | CDP-1,2-diisopentadecanoylglycerol (13-methyl-tetradecanoyl, iso-C15) + L-serine -> CMP + H+ + Phosphatidylserine (13-methyl-tetradecanoyl, iso-C15) | cytoplasm | 2.7.8.8 | G420_RS0115370 | -
PSDI15: isopentadecanoyl-phosphatidylserine decarboxylase | H+ + Phosphatidylserine (13-methyl-tetradecanoyl, iso-C15) -> CO2 + Phosphatidylethanolamine (13-methyl-tetradecanoyl, iso-C15) | cytoplasm | 4.1.1.65 | G420_RS0101390 or WP_017827025.1 | -
G3PATI16: isohexadecanoyl-glycerol-3-phosphate O-acyltransferase | Glycerol 3-phosphate + H+ + fa6coa,Iso-C16:0 CoA Isohexadecanoyl-CoA -> 1-isohexadecanoyl-sn-glycerol 3-phosphate (14-methyl-pentadecanoyl, iso-C16) + CoA | cytoplasm | 2.3.1.15 | G420_RS0107190 or WP_004245577.1 or (G420_RS0106630 and G420_RS0110620) | -
ACOAAGPATI16: isohexadecanoyl-1-acylglycerol-3-phosphate O-acyltransferase | 1-isohexadecanoyl-sn-glycerol 3-phosphate (14-methyl-pentadecanoyl, iso-C16) + fa6coa,Iso-C16:0 CoA Isohexadecanoyl-CoA -> CoA + H+ + 1,2-diisohexadecanoyl-sn-glycerol 3-phosphate (14-methyl-pentadecanoyl, iso-C16) | cytoplasm | 2.3.1.51 | WP_004249478.1 or WP_004250285.1 or G420_RS0110270 or G420_RS0110525 | -
DASYNI16: isohexadecanoyl-phosphatidate cytidylyltransferase | CTP + H+ + 1,2-diisohexadecanoyl-sn-glycerol 3-phosphate (14-methyl-pentadecanoyl, iso-C16) -> CDP-1,2-diisohexadecanoylglycerol (14-methyl-pentadecanoyl, iso-C16) + Diphosphate | cytoplasm | 2.7.7.41 | WP_004244293.1 or WP_017827602.1 or G420_RS0110265 or G420_RS0111980 | -
PGSAI16: isohexadecanoyl-CDPdiacylglycerolsn-glycerol-3-phosphate 3-phosphatidyltransferase | CDP-1,2-diisohexadecanoylglycerol (14-methyl-pentadecanoyl, iso-C16) + Glycerol 3-phosphate -> CMP + H+ + Phosphatidylglycerophosphate (14-methylpentadecanoyl, iso-C16) | cytoplasm | 2.7.8.5 | G420_RS0111170 or G420_RS0110275 or WP_004243285.1 | -
PGPPI16: isohexadecanoyl-Phosphatidylglycerophosphate phosphohydrolase | H2O + Phosphatidylglycerophosphate (14-methylpentadecanoyl, iso-C16) -> Phosphatidylglycerol (14-methylpentadecanoyl, iso-C16) + phosphate | cytoplasm | 3.1.3.27 | G420_RS0113625 | -
PSSAI16: isohexadecanoyl-CDPdiacylglycerol-serine O-phosphatidyltransferase | CDP-1,2-diisohexadecanoylglycerol (14-methyl-pentadecanoyl, iso-C16) + L-serine -> CMP + H+ + Phosphatidylserine (14-methyl-pentadecanoyl, iso-C16) | cytoplasm | 2.7.8.8 | G420_RS0115370 | -
PSDI16: isohexadecanoyl-phosphatidylserine decarboxylase | H+ + Phosphatidylserine (14-methyl-pentadecanoyl, iso-C16) -> CO2 + Phosphatidylethanolamine (14-methyl-pentadecanoyl, iso-C16) | cytoplasm | 4.1.1.65 | G420_RS0101390 or WP_017827025.1 | -
G3PATI17: isoheptadecanoyl-glycerol-3-phosphate O-acyltransferase | Glycerol 3-phosphate + fa11coa, Iso-C17:0 CoA Isoheptadecanoyl-CoA -> 1-isoheptadecanoyl-sn-glycerol 3-phosphate (15-methyl-hexadecanoyl, iso-C17) + CoA | cytoplasm | 2.3.1.15 | WP_004245577.1 or G420_RS0107190 or (G420_RS0106630 and G420_RS0110620) | -
ACOAAGPATI17: isoheptadecanoyl-1-acylglycerol-3-phosphate O-acyltransferase | 1-isoheptadecanoyl-sn-glycerol 3-phosphate (15-methyl-hexadecanoyl, iso-C17) + fa11coa, Iso-C17:0 CoA Isoheptadecanoyl-CoA -> CoA + 1,2-diisoheptadecanoyl-sn-glycerol 3-phosphate (15-methyl-hexadecanoyl, iso-C17) | cytoplasm | 2.3.1.51 | G420_RS0110525 or WP_004249478.1 or WP_004250285.1 or G420_RS0110270 | -
DASYNI17: isoheptadecanoyl-phosphatidate cytidylyltransferase | CTP + H+ + 1,2-diisoheptadecanoyl-sn-glycerol 3-phosphate (15-methyl-hexadecanoyl, iso-C17) -> CDP-1,2-diisoheptadecanoylglycerol (15-methyl-hexadecanoyl, iso-C17) + Diphosphate | cytoplasm | 2.7.7.41 | G420_RS0110265 or G420_RS0111980 or WP_017827602.1 or WP_004244293.1 | -
PGSAI17: isoheptadecanoyl-CDPdiacylglycerolsn-glycerol-3-phosphate 3-phosphatidyltransferase | CDP-1,2-diisoheptadecanoylglycerol (15-methyl-hexadecanoyl, iso-C17) + Glycerol 3-phosphate -> CMP + H+ + Phosphatidylglycerophosphate (15-methyl-hexadecanoyl, iso-C17) | cytoplasm | 2.7.8.5 | WP_004243285.1 or G420_RS0110275 or G420_RS0111170 | -
PGPPI17: isoheptadecanoyl-Phosphatidylglycerophosphate phosphohydrolase | H2O + Phosphatidylglycerophosphate (15-methyl-hexadecanoyl, iso-C17) -> Phosphatidylglycerol (15-methyl-hexadecanoyl, iso-C17) + phosphate | cytoplasm | 3.1.3.27 | G420_RS0113625 | -
PSSAI17: isoheptadecanoyl-CDPdiacylglycerol-serine O-phosphatidyltransferase | CDP-1,2-diisoheptadecanoylglycerol (15-methyl-hexadecanoyl, iso-C17) + L-serine -> CMP + H+ + Phosphatidylserine (15-methyl-hexadecanoyl, iso-C17) | cytoplasm | 2.7.8.8 | G420_RS0115370 | -
PSDI17: isoheptadecanoyl-phosphatidylserine decarboxylase | H+ + Phosphatidylserine (15-methyl-hexadecanoyl, iso-C17) -> CO2 + Phosphatidylethanolamine (15-methyl-hexadecanoyl, iso-C17) | cytoplasm | 4.1.1.65 | G420_RS0101390 or WP_017827025.1 | -
G3PD2: glycerol-3-phosphate dehydrogenase (NADP) | Glycerol 3-phosphate + NADP+ -> Dihydroxyacetone phosphate + H+ + NADPH | cytoplasm | 1.1.1.94 | G420_RS0101030 or G420_RS0101030 | -
G3PD5: glycerol-3-phosphate dehydrogenase (ubiquinone-8) | Glycerol 3-phosphate + Ubiquinone-8 -> Dihydroxyacetone phosphate + Ubiquinol-8 | cytoplasm | 1.1.99.5 | WP_004246453.1 or WP_004246748.1 | -
G3PD6: glycerol-3-phosphate dehydrogenase (menaquinone-8) | Glycerol 3-phosphate + Menaquinone 8 -> Dihydroxyacetone phosphate + Menaquinol 8 | cytoplasm | 1.1.99.5 | G420_RS0103685 or (G420_RS0106065 and (G420_RS0106070 or WP_017827251.1)) | -
G3PD7: glycerol-3-phosphate dehydrogenase (demethylmenaquinone-8) | 2-Demethylmenaquinone 8 + Glycerol 3-phosphate -> 2-Demethylmenaquinol 8 + Dihydroxyacetone phosphate | cytoplasm | 1.1.99.5 | G420_RS0103685 or (G420_RS0106065 and (WP_017827251.1 or G420_RS0106070)) | -
G3PD8i: glycerol 3 phosphate dehydrogenase FAD irreversible | FAD + Glycerol 3-phosphate -> Dihydroxyacetone phosphate + FADH2 | cytoplasm | - | G420_RS0106070 or WP_017827251.1 or G420_RS0103685 or G420_RS0106065 or WP_004246453.1 or WP_004246748.1 | -
PSSA140: Phosphatidylserine syntase (n-C14:0) | CDP-1,2-ditetradecanoylglycerol + L-serine -> CMP + H+ + phosphatidylserine (ditetradecanoyl, n-C14:0) | cytoplasm | 2.7.8.8 | G420_RS0115370 | -
PSD140: Phosphatidylserine decarboxylase (n-C14:0) | H+ + phosphatidylserine (ditetradecanoyl, n-C14:0) -> CO2 + phosphatidylethanolamine (ditetradecanoyl, n-C14:0) | cytoplasm | 4.1.1.65 | WP_017827025.1 or G420_RS0101390 | -
ALAAH: N-Acyl-L-amino-acid amidohydrolase | N-Acyl-L-amino acid + H2O <-> R total + H+ + L-2-Amino acid | cytoplasm | - | WP_012368032.1 | -
CHCOAL: 6-carboxyhexanoate-CoA ligase | ATP + CoA + Pimelate -> AMP + Pimeloyl-CoA + Diphosphate | cytoplasm | 6.2.1.14 | - | -
CHLPCTD: Choline Phosphate Cytididyltransferase | choline phosphate(1-) + CTP + H+ -> CDPcholine + Diphosphate | cytoplasm | 2.7.7.15 | WP_071524519.1 | -
CPCTDTX: Choline-Phosphate Cytidylyltransferase | CTP + H+ + N-Trimethyl-2-aminoethylphosphonate -> CMP-N-trimethyl-2-aminoethylphosphonate + Diphosphate | cytoplasm | 2.7.7.15 | WP_071524519.1 | -
DAGK120: diacylglycerol kinase (n-C12:0) | 1,2-Diacyl-sn-glycerol (didodecanoyl, n-C12:0) + ATP -> ADP + H+ + 1,2-didodecanoyl-sn-glycerol 3-phosphate | cytoplasm | 2.7.1.107 | WP_004245908.1 or G420_RS0107195 | -
DAGK140: diacylglycerol kinase (n-C14:0) | 1,2-Diacyl-sn-glycerol (ditetradecanoyl, n-C14:0) + ATP -> ADP + H+ + 1,2-ditetradecanoyl-sn-glycerol 3-phosphate | cytoplasm | 2.7.1.107 | G420_RS0107195 or WP_004245908.1 | -
DAGK141: diacylglycerol kinase (n-C14:1) | 1,2-Diacyl-sn-glycerol (ditetradec-7-enoyl, n-C14:1) + ATP -> ADP + H+ + 1,2-ditetradec-7-enoyl-sn-glycerol 3-phosphate | cytoplasm | 2.7.1.107 | WP_004245908.1 or G420_RS0107195 | -
DAGK160: diacylglycerol kinase (n-C16:0) | 1,2-Diacyl-sn-glycerol (dihexadecanoyl, n-C16:0) + ATP -> ADP + H+ + 1,2-dihexadecanoyl-sn-glycerol 3-phosphate | cytoplasm | 2.7.1.107 | G420_RS0107195 or WP_004245908.1 | -
DAGK161: diacylglycerol kinase (n-C16:1) | 1,2-Diacyl-sn-glycerol (dihexadec-9-enoyl, n-C16:1) + ATP -> ADP + H+ + 1,2-dihexadec-9-enoyl-sn-glycerol 3-phosphate | cytoplasm | 2.7.1.107 | WP_004245908.1 or G420_RS0107195 | -
DAGK180: diacylglycerol kinase (n-C18:0) | 1,2-Diacyl-sn-glycerol (dioctadecanoyl, n-C18:0) + ATP -> ADP + H+ + 1,2-dioctadecanoyl-sn-glycerol 3-phosphate | cytoplasm | 2.7.1.107 | WP_004245908.1 or G420_RS0107195 | -
DAGK181: diacylglycerol kinase (n-C18:1) | 1,2-Diacyl-sn-glycerol (dioctadec-11-enoyl, n-C18:1) + ATP -> ADP + H+ + 1,2-dioctadec-11-enoyl-sn-glycerol 3-phosphate | cytoplasm | 2.7.1.107 | WP_004245908.1 or G420_RS0107195 | -
EPCTX: Ethanolamine-Phosphate Cytidylyltransferase | (2-Aminoethyl)phosphonate + CTP + H+ -> CMP-2-aminoethylphosphonate + Diphosphate | cytoplasm | 2.7.7.14 | G420_RS0109085 | -
GPDDA1: Glycerophosphodiester Phosphodiesterase (Glycerophosphocholine) | sn-Glycero-3-phosphocholine + H2O -> Choline + Glycerol 3-phosphate + H+ | cytoplasm | 3.1.4.2, 3.1.4.46 | G420_RS0102030 or G420_RS0111265 or WP_004248889.1 or WP_004244795.1 or WP_004245407.1 or G420_RS0106055 | -
CHOLDH: Choline dehydrogenase (NADP) | Choline + NADP+ <-> betaine aldehyde + H+ + NADPH | cytoplasm | - | WP_004245865.1 or WP_017827735.1 or G420_RS0115625 or WP_012368518.1 or G420_RS0114280 | -
HMR_0634: Phosphatidylcholine:Sterol O-Acyltransferase | cholesterol + Phosphatidylcholine -> lysophosphatidylcholine + cholesterol ester | cytoplasm | 2.3.1.43 | G420_RS0114535 or WP_017827748.1 | -
LPCHOL23AM: Lysolecithin 2,3-acylmutase | 2-Acyl-Sn-Glycero-3-Phosphocholine <-> lysophosphatidylcholine | cytoplasm | - | G420_RS0111790 or WP_004246241.1 | -
IAHDGK: anteisoheptadecanoyl-Diacylglycerol kinase | 1,2-Dianteisoheptadecanoyl-sn-glycerol + ATP -> ADP + H+ + 1,2-dianteisoheptadecanoyl-sn-glycerol 3-phosphate (14-methyl-hexadecanoyl, anteiso-C17) | cytoplasm | 2.7.1.107 | G420_RS0107195 or WP_004245908.1 | -
IAPDGK: anteisopentadecanoyl-Diacylglycerol kinase | 1,2-Dianteisopentadecanoyl-sn-glycerol + ATP -> ADP + H+ + 1,2-dianteisopentadecanoyl-sn-glycerol 3-phosphate (12-methyl-tetradecanoyl, anteiso-C15) | cytoplasm | 2.7.1.107 | G420_RS0107195 or WP_004245908.1 | -
IHDGK: isoheptadecanoyl-Diacylglycerol kinase | 1,2-Diisoheptadecanoyl-sn-glycerol + ATP -> ADP + H+ + 1,2-diisoheptadecanoyl-sn-glycerol 3-phosphate (15-methyl-hexadecanoyl, iso-C17) | cytoplasm | 2.7.1.107 | G420_RS0107195 or WP_004245908.1 | -
IHXDGK: isohexadecanoyl-Diacylglycerol kinase | 1,2-Diisohexadecanoyl-sn-glycerol + ATP -> ADP + H+ + 1,2-diisohexadecanoyl-sn-glycerol 3-phosphate (14-methyl-pentadecanoyl, iso-C16) | cytoplasm | 2.7.1.107 | WP_004245908.1 or G420_RS0107195 | -
IPDGK: isopentadecanoyl-Diacylglycerol kinase | 1,2-Diisopentadecanoyl-sn-glycerol + ATP -> ADP + H+ + 1,2-diisopentadecanoyl-sn-glycerol 3-phosphate (13-methyl-tetradecanoyl, iso-C15) | cytoplasm | 2.7.1.107 | WP_004245908.1 or G420_RS0107195 | -
ITDGK: isotetradecanoyl-Diacylglycerol kinase | 1,2-Diisotetradecanoyl-sn-glycerol + ATP -> ADP + H+ + 1,2-diisotetradecanoyl-sn-glycerol 3-phosphate (12-methyl-tridecanoyl, iso-C14) | cytoplasm | 2.7.1.107 | WP_004245908.1 or G420_RS0107195 | -
LPLIPAL1E120: Lysophospholipase L1 (2-acylglycerophosphoethanolamine, n-C12:0) | 1-Acyl-sn-glycero-3-phosphoethanolamine (n-C12:0) + H2O -> laurate + sn-Glycero-3-phosphoethanolamine + H+ | cytoplasm | 3.1.1.5 | G420_RS0101430 or WP_004246317.1 | -
GPDDA2: Glycerophosphodiester phosphodiesterase (Glycerophosphoethanolamine) | sn-Glycero-3-phosphoethanolamine + H2O -> Ethanolamine + Glycerol 3-phosphate + H+ | cytoplasm | 3.1.4.46 | WP_004245407.1 or WP_004244795.1 or G420_RS0102030 or WP_004248889.1 or G420_RS0111265 or G420_RS0106055 | -
LPLIPAL1E140: Lysophospholipase L1 (2-acylglycerophosphoethanolamine, n-C14:0) | 1-Acyl-sn-glycero-3-phosphoethanolamine (n-C14:0) + H2O -> sn-Glycero-3-phosphoethanolamine + H+ + tetradecanoate (n-C14:0) | cytoplasm | 3.1.1.5 | G420_RS0101430 or WP_004246317.1 | -
LPLIPAL1E141: Lysophospholipase L1 (2-acylglycerophosphoethanolamine, n-C14:1) | 1-Acyl-sn-glycero-3-phosphoethanolamine (n-C14:1) + H2O -> sn-Glycero-3-phosphoethanolamine + H+ + tetradecenoate (n-C14:1) | cytoplasm | 3.1.1.5 | WP_004246317.1 or G420_RS0101430 | -
LPLIPAL1E160: Lysophospholipase L1 (2-acylglycerophosphoethanolamine, n-C16:0) | 1-Acyl-sn-glycero-3-phosphoethanolamine (n-C16:0) + H2O -> sn-Glycero-3-phosphoethanolamine + H+ + Hexadecanoate (n-C16:0) | cytoplasm | 3.1.1.5 | WP_004246317.1 or G420_RS0101430 | -
LPLIPAL1E161: Lysophospholipase L1 (2-acylglycerophosphoethanolamine, n-C16:1) | 1-Acyl-sn-glycero-3-phosphoethanolamine (n-C16:1) + H2O -> sn-Glycero-3-phosphoethanolamine + H+ + Hexadecenoate (n-C16:1) | cytoplasm | 3.1.1.5 | G420_RS0101430 or WP_004246317.1 | -
LPLIPAL1E180: Lysophospholipase L1 (2-acylglycerophosphoethanolamine, n-C18:0) | 1-Acyl-sn-glycero-3-phosphoethanolamine (n-C18:0) + H2O -> sn-Glycero-3-phosphoethanolamine + H+ + octadecanoate (n-C18:0) | cytoplasm | 3.1.1.5 | WP_004246317.1 or G420_RS0101430 | -
LPLIPAL1E181: Lysophospholipase L1 (2-acylglycerophosphoethanolamine, n-C18:1) | 1-Acyl-sn-glycero-3-phosphoethanolamine (n-C18:1) + H2O -> sn-Glycero-3-phosphoethanolamine + H+ + octadecenoate (n-C18:1) | cytoplasm | 3.1.1.5 | WP_004246317.1 or G420_RS0101430 | -
LPLIPAL1G120: Lysophospholipase L1 (2-acylglycerophosphoglycerol, n-C12:0) | 1-Acyl-sn-glycero-3-phosphoglycerol (n-C12:0) + H2O -> laurate + Glycerophosphoglycerol + H+ | cytoplasm | 3.1.1.5 | G420_RS0101430 or WP_004246317.1 | -
GPDDA4: Glycerophosphodiester phosphodiesterase (Glycerophosphoglycerol) | Glycerophosphoglycerol + H2O -> Glycerol 3-phosphate + Glycerol + H+ | cytoplasm | 3.1.4.46 | WP_004245407.1 or WP_004244795.1 or WP_004248889.1 or G420_RS0111265 or G420_RS0102030 or G420_RS0106055 | -
LPLIPAL1G140: Lysophospholipase L1 (2-acylglycerophosphoglycerol, n-C14:0) | 1-Acyl-sn-glycero-3-phosphoglycerol (n-C14:0) + H2O -> Glycerophosphoglycerol + H+ + tetradecanoate (n-C14:0) | cytoplasm | 3.1.1.5 | G420_RS0101430 or WP_004246317.1 | -
LPLIPAL1G141: Lysophospholipase L1 (2-acylglycerophosphoglycerol, n-C14:1) | 1-Acyl-sn-glycero-3-phosphoglycerol (n-C14:1) + H2O -> Glycerophosphoglycerol + H+ + tetradecenoate (n-C14:1) | cytoplasm | 3.1.1.5 | G420_RS0101430 or WP_004246317.1 | -
LPLIPAL1G160: Lysophospholipase L1 (2-acylglycerophosphoglycerol, n-C16:0) | 1-Acyl-sn-glycero-3-phosphoglycerol (n-C16:0) + H2O -> Glycerophosphoglycerol + H+ + Hexadecanoate (n-C16:0) | cytoplasm | 3.1.1.5 | G420_RS0101430 or WP_004246317.1 | -
LPLIPAL1G161: Lysophospholipase L1 (2-acylglycerophosphoglycerol, n-C16:1) | 1-Acyl-sn-glycero-3-phosphoglycerol (n-C16:1) + H2O -> Glycerophosphoglycerol + H+ + Hexadecenoate (n-C16:1) | cytoplasm | 3.1.1.5 | WP_004246317.1 or G420_RS0101430 | -
LPLIPAL1G180: Lysophospholipase L1 (2-acylglycerophosphoglycerol, n-C18:0) | 1-Acyl-sn-glycero-3-phosphoglycerol (n-C18:0) + H2O -> Glycerophosphoglycerol + H+ + octadecanoate (n-C18:0) | cytoplasm | 3.1.1.5 | G420_RS0101430 or WP_004246317.1 | -
LPLIPAL1G181: Lysophospholipase L1 (2-acylglycerophosphoglycerol, n-C18:1) | 1-Acyl-sn-glycero-3-phosphoglycerol (n-C18:1) + H2O -> Glycerophosphoglycerol + H+ + octadecenoate (n-C18:1) | cytoplasm | 3.1.1.5 | G420_RS0101430 or WP_004246317.1 | -
LPLIPAL2A120: Lysophospholipase L2 (2-acylglycerophosphotidate, n-C12:0) | 2-dodecanoyl-sn-glycerol 3-phosphate + H2O -> laurate + Glycerol 3-phosphate + 2 H+ | cytoplasm | 3.1.1.5 | WP_004246317.1 or G420_RS0101430 | -
LPLIPAL2A140: Lysophospholipase L2 (2-acylglycerophosphotidate, n-C14:0) | 2-tetradecanoyl-sn-glycerol 3-phosphate + H2O -> Glycerol 3-phosphate + 2 H+ + tetradecanoate (n-C14:0) | cytoplasm | 3.1.1.5 | G420_RS0101430 or WP_004246317.1 | -
LPLIPAL2A141: Lysophospholipase L2 (2-acylglycerophosphotidate, n-C14:1) | 2-tetradec-7-enoyl-sn-glycerol 3-phosphate + H2O -> Glycerol 3-phosphate + 2 H+ + tetradecenoate (n-C14:1) | cytoplasm | 3.1.1.5 | G420_RS0101430 or WP_004246317.1 | -
LPLIPAL2A160: Lysophospholipase L2 (2-acylglycerophosphotidate, n-C16:0) | 2-hexadecanoyl-sn-glycerol 3-phosphate + H2O -> Glycerol 3-phosphate + 2 H+ + Hexadecanoate (n-C16:0) | cytoplasm | 3.1.1.5 | WP_004246317.1 or G420_RS0101430 | -
LPLIPAL2A161: Lysophospholipase L2 (2-acylglycerophosphotidate, n-C16:1) | 2-hexadec-9-enoyl-sn-glycerol 3-phosphate + H2O -> Glycerol 3-phosphate + 2 H+ + Hexadecenoate (n-C16:1) | cytoplasm | 3.1.1.5 | G420_RS0101430 or WP_004246317.1 | -
LPLIPAL2A180: Lysophospholipase L2 (2-acylglycerophosphotidate, n-C18:0) | 2-octadecanoyl-sn-glycerol 3-phosphate + H2O -> Glycerol 3-phosphate + 2 H+ + octadecanoate (n-C18:0) | cytoplasm | 3.1.1.5 | WP_004246317.1 or G420_RS0101430 | -
LPLIPAL2A181: Lysophospholipase L2 (2-acylglycerophosphotidate, n-C18:1) | 2-octadec-11-enoyl-sn-glycerol 3-phosphate + H2O -> Glycerol 3-phosphate + 2 H+ + octadecenoate (n-C18:1) | cytoplasm | 3.1.1.5 | G420_RS0101430 or WP_004246317.1 | -
LPLIPAL2E120: Lysophospholipase L2 (2-acylglycerophosphoethanolamine, n-C12:0) | 2-Acyl-sn-glycero-3-phosphoethanolamine (n-C12:0) + H2O -> laurate + sn-Glycero-3-phosphoethanolamine + H+ | cytoplasm | 3.1.1.5 | WP_004246317.1 or G420_RS0101430 | -
LPLIPAL2E140: Lysophospholipase L2 (2-acylglycerophosphoethanolamine, n-C14:0) | 2-Acyl-sn-glycero-3-phosphoethanolamine (n-C14:0) + H2O -> sn-Glycero-3-phosphoethanolamine + H+ + tetradecanoate (n-C14:0) | cytoplasm | 3.1.1.5 | G420_RS0101430 or WP_004246317.1 | -
LPLIPAL2E141: Lysophospholipase L2 (2-acylglycerophosphoethanolamine, n-C14:1) | 2-Acyl-sn-glycero-3-phosphoethanolamine (n-C14:1) + H2O -> sn-Glycero-3-phosphoethanolamine + H+ + tetradecenoate (n-C14:1) | cytoplasm | 3.1.1.5 | G420_RS0101430 or WP_004246317.1 | -
LPLIPAL2E160: Lysophospholipase L2 (2-acylglycerophosphoethanolamine, n-C16:0) | 2-Acyl-sn-glycero-3-phosphoethanolamine (n-C16:0) + H2O -> sn-Glycero-3-phosphoethanolamine + H+ + Hexadecanoate (n-C16:0) | cytoplasm | 3.1.1.5 | G420_RS0101430 or WP_004246317.1 | -
LPLIPAL2E161: Lysophospholipase L2 (2-acylglycerophosphoethanolamine, n-C16:1) | 2-Acyl-sn-glycero-3-phosphoethanolamine (n-C16:1) + H2O -> sn-Glycero-3-phosphoethanolamine + H+ + Hexadecenoate (n-C16:1) | cytoplasm | 3.1.1.5 | WP_004246317.1 or G420_RS0101430 | -
LPLIPAL2E180: Lysophospholipase L2 (2-acylglycerophosphoethanolamine, n-C18:0) | 2-Acyl-sn-glycero-3-phosphoethanolamine (n-C18:0) + H2O -> sn-Glycero-3-phosphoethanolamine + H+ + octadecanoate (n-C18:0) | cytoplasm | 3.1.1.5 | WP_004246317.1 or G420_RS0101430 | -
LPLIPAL2E181: Lysophospholipase L2 (2-acylglycerophosphoethanolamine, n-C18:1) | 2-Acyl-sn-glycero-3-phosphoethanolamine (n-C18:1) + H2O -> sn-Glycero-3-phosphoethanolamine + H+ + octadecenoate (n-C18:1) | cytoplasm | 3.1.1.5 | G420_RS0101430 or WP_004246317.1 | -
LPLIPAL2G120: Lysophospholipase L2 (2-acylglycerophosphoglycerol, n-C12:0) | 2-Acyl-sn-glycero-3-phosphoglycerol (n-C12:0) + H2O -> laurate + Glycerophosphoglycerol + H+ | cytoplasm | 3.1.1.5 | G420_RS0101430 or WP_004246317.1 | -
LPLIPAL2G140: Lysophospholipase L2 (2-acylglycerophosphoglycerol, n-C14:0) | 2-Acyl-sn-glycero-3-phosphoglycerol (n-C14:0) + H2O -> Glycerophosphoglycerol + H+ + tetradecanoate (n-C14:0) | cytoplasm | 3.1.1.5 | WP_004246317.1 or G420_RS0101430 | -
LPLIPAL2G141: Lysophospholipase L2 (2-acylglycerophosphoglycerol, n-C14:1) | 2-Acyl-sn-glycero-3-phosphoglycerol (n-C14:1) + H2O -> Glycerophosphoglycerol + H+ + tetradecenoate (n-C14:1) | cytoplasm | 3.1.1.5 | WP_004246317.1 or G420_RS0101430 | -
LPLIPAL2G160: Lysophospholipase L2 (2-acylglycerophosphoglycerol, n-C16:0) | 2-Acyl-sn-glycero-3-phosphoglycerol (n-C16:0) + H2O -> Glycerophosphoglycerol + H+ + Hexadecanoate (n-C16:0) | cytoplasm | 3.1.1.5 | G420_RS0101430 or WP_004246317.1 | -
LPLIPAL2G161: Lysophospholipase L2 (2-acylglycerophosphoglycerol, n-C16:1) | 2-Acyl-sn-glycero-3-phosphoglycerol (n-C16:1) + H2O -> Glycerophosphoglycerol + H+ + Hexadecenoate (n-C16:1) | cytoplasm | 3.1.1.5 | G420_RS0101430 or WP_004246317.1 | -
LPLIPAL2G180: Lysophospholipase L2 (2-acylglycerophosphoglycerol, n-C18:0) | 2-Acyl-sn-glycero-3-phosphoglycerol (n-C18:0) + H2O -> Glycerophosphoglycerol + H+ + octadecanoate (n-C18:0) | cytoplasm | 3.1.1.5 | WP_004246317.1 or G420_RS0101430 | -
LPLIPAL2G181: Lysophospholipase L2 (2-acylglycerophosphoglycerol, n-C18:1) | 2-Acyl-sn-glycero-3-phosphoglycerol (n-C18:1) + H2O -> Glycerophosphoglycerol + H+ + octadecenoate (n-C18:1) | cytoplasm | 3.1.1.5 | WP_004246317.1 or G420_RS0101430 | -
SERPEAPH: Serine-phosphoethanolamine ethanolaminephosphohydrolase | H2O + Serine phosphoethanolamine <-> O-phosphonatoethanaminium(1-) + H+ + L-serine | cytoplasm | - | G420_RS0110545 | -
PETHCT: Phosphoethanolamine Cytidyltransferase | CTP + O-phosphonatoethanaminium(1-) + H+ -> CDP-ethanolamine(1-) + Diphosphate | cytoplasm | 2.7.7.14 | G420_RS0109085 | -
AGLPET: Alkyl Acylglycerol Phosphoethanolamine Transferase | 1-alkyl 2-acylglycerol + CDP-ethanolamine(1-) + H+ -> 1-alkyl 2-acylglycerol 3-phosphoethanolamine + CMP + H2O | cytoplasm | - | G420_RS0104765 or WP_004248563.1 | -
r0480: S-Adenosyl-L-Methionine:Ethanolamine-Phosphate N-Methyltransferase | S-Adenosyl-L-methionine + O-phosphonatoethanaminium(1-) <-> N-methylethanolaminium phosphate(1-) + S-Adenosyl-L-homocysteine + H+ | cytoplasm | 2.1.1.103 | WP_004246333.1 | -
MEAPCT: CTP:N-methylethanolamine-phosphate cytidylyltransferase | N-methylethanolaminium phosphate(1-) + CTP + H+ <-> CDP-N-methylethanolamine + Diphosphate | cytoplasm | - | WP_017627876.1 or G420_RS0110050 | -